One subsystem of Lactobacillus hordei DSM 19519 (Tjmoutinho/Lactobacillus), a genome-scale metabolic model of Liquorilactobacillus hordei DSM 19519: 11 reactions and 9 genes.
The model file names no subsystems; reactions are grouped by the subsystem or pathway that their identifiers have in BiGG, VMH, KEGG or MetaCyc, so a group may be only a fragment of its pathway.

1. sn-Glycero-3-phosphocholine glycerophosphohydrolase, EC 3.1.4.2, 3.1.4.46
   H2O + Glycerophosphocholine => H+ + Glycerol-3-phosphate + Choline  (cytosol)
   Genes: 1423759_._3_._peg_._759

2. sn-Glycerol-3-phosphate:oxygen 2-oxidoreductase, EC 1.1.3.21
   O2 + Glycerol-3-phosphate => H2O2 + Glycerone-phosphate  (cytosol)
   Genes: 1423759_._3_._peg_._1239

3. sn-Glycerol-3-phosphate:NADP+ 2-oxidoreductase, EC 1.1.1.94
   NADP + Glycerol-3-phosphate <=> NADPH + H+ + Glycerone-phosphate  (cytosol)
   Genes: 1423759_._3_._peg_._548 or 1423759_._3_._peg_._548

4. sn-Glycerol-3-phosphate:NAD+ 2-oxidoreductase, EC 1.1.1.8, 1.1.1.94
   NAD + Glycerol-3-phosphate <=> NADH + H+ + Glycerone-phosphate  (cytosol)
   Genes: 1423759_._3_._peg_._548 or 1423759_._3_._peg_._548

5. Acyl-CoA:glycerone-phosphate O-acyltransferase, EC 2.3.1.42
   Glycerone-phosphate + Acyl-CoA <=> CoA + Acylglycerone phosphate  (cytosol)
   Genes: 1423759_._3_._peg_._199 or 1423759_._3_._peg_._2304

6. sn-Glycerol-3-phosphate:(acceptor) 2-oxidoreductase, EC 1.1.5.3, 1.1.99.5
   FAD + H+ + Glycerol-3-phosphate <=> Glycerone-phosphate + FADH2  (cytosol)
   Genes: 1423759_._3_._peg_._1257

7. sn-Glycero-3-phosphoethanolamine glycerophosphohydrolase, EC 3.1.4.2, 3.1.4.46
   H2O + Glycerophosphoethanolamine <=> H+ + Glycerol-3-phosphate + Aminoethanol  (cytosol)
   Genes: 1423759_._3_._peg_._759

8. CTP:sn-glycerol-3-phosphate cytidylyltransferase, EC 2.7.7.39
   CTP + Glycerol-3-phosphate => PPi + CDPglycerol  (cytosol)

9. ethanolamine ammonia-lyase (acetaldehyde-forming), EC 4.3.1.7
   Aminoethanol <=> NH3 + Acetaldehyde  (cytosol)
   Genes: 1423759_._3_._peg_._1446

10. ATP:choline phosphotransferase, EC 2.7.1.32
   ATP + Choline <=> ADP + H+ + Phosphocholine  (cytosol)
   Genes: 1423759_._3_._peg_._456

11. CTP:ethanolamine-phosphate cytidylyltransferase, EC 2.7.7.14
   CTP + Phosphoethanolamine <=> PPi + CDPethanolamine  (cytosol)
   Genes: 1423759_._3_._peg_._249

Subsystem: Glycerophospholipid metabolism